MEint4252 (celawson87/reverseEcology): Glycerophospholipid metabolism
Organism: an organism or community that the file does not name
4 reactions and 3 genes.
The model file names no subsystems; reactions are grouped by the subsystem or pathway that their identifiers have in BiGG, VMH, KEGG or MetaCyc, so a group may be only a fragment of its pathway.

reaction | equation | compartment | EC | gene rule | PMID
sn-Glycero-3-phosphoethanolamine glycerophosphohydrolase | Glycerophosphoethanolamine + H2O → Glycerol-3-phosphate + Aminoethanol | cytosol | 3.1.4.2, 3.1.4.46 | MEint4252_CDS_2233 or MEint4252_CDS_946 | -
sn-Glycerol-3-phosphate:NADP+ 2-oxidoreductase | Glycerol-3-phosphate + NADP ⇌ NADPH + Glycerone-phosphate + H+ | cytosol | 1.1.1.94 | MEint4252_CDS_1760 | -
sn-Glycerol-3-phosphate:NAD+ 2-oxidoreductase | Glycerol-3-phosphate + NAD ⇌ H+ + NADH + Glycerone-phosphate | cytosol | 1.1.1.8, 1.1.1.94 | MEint4252_CDS_1760 | -
sn-Glycero-3-phosphocholine glycerophosphohydrolase | H2O + Glycerophosphocholine → Glycerol-3-phosphate + Choline | cytosol | 3.1.4.2, 3.1.4.46 | MEint4252_CDS_2233 or MEint4252_CDS_946 | -

Genes: MEint4252_CDS_2233, MEint4252_CDS_946, MEint4252_CDS_1760